output_pathwaytools_CFT073 (PaulineGHG/aucomana): mixed acid fermentation
Organism: an organism or community that the file does not name
15 reactions and 34 genes.

1. Acetate kinase (ACETATEKIN-RXN)
   ATP + acetate <-> ADP + acetyl phosphate  (cytosol)
   Genes: (c4530) or (c2838)

2. Phosphate acetyltransferase (PHOSACETYLTRANS-RXN)
   phosphate + acetyl-CoA <-> acetyl phosphate + CoA  (cytosol)
   Genes: c2840

3. Alcohol dehydrogenase, propanol-preferring (ALCOHOL-DEHYDROG-RXN)
   ethanol + NAD+ <-> acetaldehyde + NADH + H+  (cytosol)
   Genes: (c0465) or (c4410) or (c1911)

4. D-lactate dehydrogenase (DLACTDEHYDROGNAD-RXN)
   (R)-lactate + NAD+ <-> pyruvate + NADH + H+  (cytosol)
   Genes: (c1827) or (c2664)

5. Putative conserved protein (PYRUVFORMLY-RXN)
   formate + acetyl-CoA <-> pyruvate + CoA  (cytosol)
   Genes: (c4910) or (c4537) or (c0908)

6. Formate hydrogenlyase (FHLMULTI-RXN)
   H+ + formate -> CO2 + H2  (cytosol)
   Genes: (c3283) or (c3284) or (c3282) or (c3279) or (c3280) or (c3281)

7. Fumarate hydratase class II (FUMHYDR-RXN)
   (S)-malate <-> H2O + fumarate  (cytosol)
   Genes: (c2004) or (c5127) or (c2003)

8. Fumarate reductase 13 kDa hydrophobic protein (R601-RXN)
   a menaquinol + fumarate <-> a menaquinone + succinate  (cytosol)
   Genes: (c5239) or (c5241) or (c5242) or (c5240)

9. NAD-dependent malic enzyme (MALATE-DEH-RXN)
   (S)-malate + NAD+ <-> oxaloacetate + NADH + H+  (cytosol)
   Genes: (c3991) or (c1912)

10. Citrate synthase (CITSYN-RXN)
   acetyl-CoA + H2O + oxaloacetate -> citrate + CoA + H+  (cytosol)
   Genes: (c0796) or (c0797)

11. Aconitate hydratase 2 (ACONITATEDEHYDR-RXN)
   citrate <-> cis-aconitate + H2O  (cytosol)
   Genes: (c1745) or (c0147)

12. cis-aconitate hydratase (ACONITATEHYDR-RXN)
   cis-aconitate + H2O <-> D-threo-isocitrate  (cytosol)
   Genes: (c1745) or (c0147)

13. Isocitrate dehydrogenase (NADP) (ISOCITDEH-RXN)
   D-threo-isocitrate + NADP+ <-> 2-oxoglutarate + CO2 + NADPH  (cytosol)
   Genes: c1517

14. Phosphoenolpyruvate carboxylase (PEPCARBOX-RXN)
   phosphoenolpyruvate + hydrogencarbonate -> phosphate + oxaloacetate  (cytosol)
   Genes: c4915

15. Pyruvate kinase I (PEPDEPHOS-RXN)
   H+ + phosphoenolpyruvate + ADP -> pyruvate + ATP  (cytosol)
   Genes: (c2071) or (c2268)